Transport, periplasmatic in Pseudomonas psychrophila HA 4 (part 1 of 2)
Subsystem of AGORA2 Pseudomonas psychrophila HA 4, a genome-scale metabolic model of Pseudomonas psychrophila HA 4, version 2.01. It holds 306 reactions.
Reactions are grouped by the subsystem they have in other AGORA2 strains.

reaction | equation | compartment | EC | gene rule | PMID
meso-2,6-Diaminoheptanedioate diffusion extracellular to periplasm | meso-2,6-Diaminoheptanedioate [extracellular] ⇌ meso-2,6-Diaminoheptanedioate [periplasm] | several | - | - | -
meso-2,6-Diaminoheptanedioate transport via proton symport, reversible, periplasmatic | meso-2,6-Diaminoheptanedioate [periplasm] + H+ [periplasm] ⇌ meso-2,6-Diaminoheptanedioate [cytoplasm] + H+ [cytoplasm] | several | - | - | -
2-Hydroxyphenylacetate diffusion extracellular to periplasm | 2-Hydroxyphenylacetate [extracellular] ⇌ 2-Hydroxyphenylacetate [periplasm] | several | - | - | -
2-Hydroxyphenylacetate transport in via proton symport reversible, periplasmatic | 2-Hydroxyphenylacetate [periplasm] + H+ [periplasm] ⇌ 2-Hydroxyphenylacetate [cytoplasm] + H+ [cytoplasm] | several | - | - | -
4-Aminobutanoate diffusion extracellular to periplasm | 4-Aminobutanoate [extracellular] ⇌ 4-Aminobutanoate [periplasm] | several | - | - | -
Transport of 4-Aminobutyrate  via Proton Symport, Reversible, periplasmatic | 4-Aminobutanoate [periplasm] + H+ [periplasm] ⇌ 4-Aminobutanoate [cytoplasm] + H+ [cytoplasm] | several | - | - | -
5-Fluorouracil diffusion extracellular to periplasm | 5-Fluorouracil [extracellular] ⇌ 5-Fluorouracil [periplasm] | several | - | - | -
5-Fluorouracil transport via Faciliated Diffusion, periplasmatic | 5-Fluorouracil [periplasm] ⇌ 5-Fluorouracil [cytoplasm] | several | - | - | -
N-acetyl-D-glucosamine diffusion extracellular to periplasm | N-acetyl-D-glucosamine [extracellular] ⇌ N-acetyl-D-glucosamine [periplasm] | several | - | - | -
N-Acetyl-D-glucosamine transport via PEP:Pyr PTS, periplasmatic | N-acetyl-D-glucosamine [periplasm] + Phosphoenolpyruvate [cytoplasm] → N-acetyl-D-glucosamine 6-phosphate(2-) [cytoplasm] + Pyruvate [cytoplasm] | several | - | - | -
acetate diffusion extracellular to periplasm | Acetate [extracellular] ⇌ Acetate [periplasm] | several | - | - | -
acetate transporter, periplasmatic | Acetate [periplasm] ⇌ Acetate [cytoplasm] | several | - | - | -
Adenosylcobalamin diffusion extracellular to periplasm | Adenosylcobalamin [extracellular] ⇌ Adenosylcobalamin [periplasm] | several | - | - | -
Adenosylcobalamin transport via ABC system, periplasmatic | Adenosylcobalamin [periplasm] + ATP [cytoplasm] + H2O [cytoplasm] → Adenosylcobalamin [cytoplasm] + ADP [cytoplasm] + H+ [cytoplasm] + phosphate [cytoplasm] | several | - | - | -
2-Oxoglutarate diffusion extracellular to periplasm | 2-Oxoglutarate [extracellular] ⇌ 2-Oxoglutarate [periplasm] | several | - | - | -
2-oxoglutarate reversible transport via symport, periplasmatic | 2-Oxoglutarate [periplasm] + H+ [periplasm] ⇌ 2-Oxoglutarate [cytoplasm] + H+ [cytoplasm] | several | - | - | -
L-alanyl-L-aspartate diffusion extracellular to periplasm | L-alanyl-L-aspartate [extracellular] ⇌ L-alanyl-L-aspartate [periplasm] | several | - | - | -
L-alanyl-L-aspartate transport via ABC system, periplasmatic | L-alanyl-L-aspartate [periplasm] + ATP [cytoplasm] + H2O [cytoplasm] → ADP [cytoplasm] + L-alanyl-L-aspartate [cytoplasm] + H+ [cytoplasm] + phosphate [cytoplasm] | several | - | - | -
L-alanyl-L-glutamine diffusion extracellular to periplasm | L-alanyl-L-glutamine [extracellular] ⇌ L-alanyl-L-glutamine [periplasm] | several | - | - | -
L-alanyl-L-glutamine transport via ABC system, periplasmatic | L-alanyl-L-glutamine [periplasm] + ATP [cytoplasm] + H2O [cytoplasm] → ADP [cytoplasm] + L-alanyl-L-glutamine [cytoplasm] + H+ [cytoplasm] + phosphate [cytoplasm] | several | - | - | -
L-alanyl-L-glutamate diffusion extracellular to periplasm | L-alanyl-L-glutamate [extracellular] ⇌ L-alanyl-L-glutamate [periplasm] | several | - | - | -
L-alanyl-L-glutamate transport via ABC system, periplasmatic | L-alanyl-L-glutamate [periplasm] + ATP [cytoplasm] + H2O [cytoplasm] → ADP [cytoplasm] + L-alanyl-L-glutamate [cytoplasm] + H+ [cytoplasm] + phosphate [cytoplasm] | several | - | - | -
L-alanylglycine diffusion extracellular to periplasm | L-alanylglycine [extracellular] ⇌ L-alanylglycine [periplasm] | several | - | - | -
L-alanylglycine transport via ABC system, periplasmatic | L-alanylglycine [periplasm] + ATP [cytoplasm] + H2O [cytoplasm] → ADP [cytoplasm] + L-alanylglycine [cytoplasm] + H+ [cytoplasm] + phosphate [cytoplasm] | several | - | - | -
L-alanyl-L-histidine diffusion extracellular to periplasm | L-alanyl-L-histidine [extracellular] ⇌ L-alanyl-L-histidine [periplasm] | several | - | - | -
L-alanyl-L-histidine transport via ABC system, periplasmatic | L-alanyl-L-histidine [periplasm] + ATP [cytoplasm] + H2O [cytoplasm] → ADP [cytoplasm] + L-alanyl-L-histidine [cytoplasm] + H+ [cytoplasm] + phosphate [cytoplasm] | several | - | - | -
L-alanyl-L-leucine diffusion extracellular to periplasm | L-alanyl-L-leucine [extracellular] ⇌ L-alanyl-L-leucine [periplasm] | several | - | - | -
L-alanyl-L-leucine transport via ABC system, periplasmatic | L-alanyl-L-leucine [periplasm] + ATP [cytoplasm] + H2O [cytoplasm] → ADP [cytoplasm] + L-alanyl-L-leucine [cytoplasm] + H+ [cytoplasm] + phosphate [cytoplasm] | several | - | - | -
L-alanyl-L-threonine diffusion extracellular to periplasm | L-alanyl-L-threonine [extracellular] ⇌ L-alanyl-L-threonine [periplasm] | several | - | - | -
L-alanyl-L-threonine transport via ABC system, periplasmatic | L-alanyl-L-threonine [periplasm] + ATP [cytoplasm] + H2O [cytoplasm] → ADP [cytoplasm] + L-alanyl-L-threonine [cytoplasm] + H+ [cytoplasm] + phosphate [cytoplasm] | several | - | - | -
D-alanine diffusion extracellular to periplasm | D-alanine [extracellular] ⇌ D-alanine [periplasm] | several | - | - | -
D-Alanine Transport via Proton Symport, periplasmatic | D-alanine [periplasm] + H+ [periplasm] ⇌ D-alanine [cytoplasm] + H+ [cytoplasm] | several | - | - | -
L-arabinose diffusion extracellular to periplasm | L-arabinose [extracellular] ⇌ L-arabinose [periplasm] | several | - | - | -
L-arabinose transport via ABC system, periplasmatic | L-arabinose [periplasm] + ATP [cytoplasm] + H2O [cytoplasm] → ADP [cytoplasm] + L-arabinose [cytoplasm] + H+ [cytoplasm] + phosphate [cytoplasm] | several | 3.6.3.17 | - | -
Arbutin diffusion extracellular to periplasm | Arbutin [extracellular] ⇌ Arbutin [periplasm] | several | - | - | -
arbutin transport via PEP:Pyr PTS, periplasmatic | Arbutin [periplasm] + Phosphoenolpyruvate [cytoplasm] → Arbutin 6-phosphate [cytoplasm] + Pyruvate [cytoplasm] | several | - | - | -
L-arginine diffusion extracellular to periplasm | L-arginine [extracellular] ⇌ L-arginine [periplasm] | several | - | - | -
L-arginine transport via ABC system, periplasmatic | L-arginine [periplasm] + ATP [cytoplasm] + H2O [cytoplasm] → ADP [cytoplasm] + L-arginine [cytoplasm] + H+ [cytoplasm] + phosphate [cytoplasm] | several | 3.6.3.21 | - | -
Y+Lat2 Utilized Transport, periplasmatic | L-arginine [periplasm] + Ornithine [cytoplasm] ⇌ L-arginine [cytoplasm] + Ornithine [periplasm] | several | - | - | -
ornithine transport via ABC system, periplasmatic | ATP [cytoplasm] + H2O [cytoplasm] + Ornithine [periplasm] → ADP [cytoplasm] + H+ [cytoplasm] + Ornithine [cytoplasm] + phosphate [cytoplasm] | several | 3.6.3.21 | - | -
putrescine/ornithine antiporter, periplasmatic | Ornithine [cytoplasm] + Putrescine [periplasm] ⇌ Ornithine [periplasm] + Putrescine [cytoplasm] | several | - | - | -
Ornithine diffusion extracellular to periplasm | Ornithine [extracellular] ⇌ Ornithine [periplasm] | several | - | - | -
L-aspartate diffusion extracellular to periplasm | L-aspartate [extracellular] ⇌ L-aspartate [periplasm] | several | - | - | -
L-aspartate transport via ABC system, periplasmatic | L-aspartate [periplasm] + ATP [cytoplasm] + H2O [cytoplasm] → ADP [cytoplasm] + L-aspartate [cytoplasm] + H+ [cytoplasm] + phosphate [cytoplasm] | several | 3.6.3.21 | - | -
L-aspartate reversible transport via proton symport, periplasmatic | L-aspartate [periplasm] + H+ [periplasm] ⇌ L-aspartate [cytoplasm] + H+ [cytoplasm] | several | - | - | -
Aspartate transport via proton symport (2 H) irreversible, periplasmatic | L-aspartate [periplasm] + 2 H+ [periplasm] → L-aspartate [cytoplasm] + 2 H+ [cytoplasm] | several | - | - | -
butanesulfonate diffusion extracellular to periplasm | butanesulfonate [extracellular] ⇌ butanesulfonate [periplasm] | several | - | - | -
butanesulfonate transport via ABC system, periplasmatic | ATP [cytoplasm] + butanesulfonate [periplasm] + H2O [cytoplasm] → ADP [cytoplasm] + butanesulfonate [cytoplasm] + H+ [cytoplasm] + phosphate [cytoplasm] | several | - | - | -
Benzamide transport via proton symport, periplasm | Benzamide [periplasm] + H+ [periplasm] ⇌ Benzamide [cytoplasm] + H+ [cytoplasm] | several | - | - | -
beta-glucuronidase reaction product export Benzoate, periplasmatic | benzoate [cytoplasm] → benzoate [periplasm] | several | - | - | -
benzoate diffusion extracellular to periplasm | benzoate [extracellular] ⇌ benzoate [periplasm] | several | - | - | -
calcium(2+) diffusion extracellular to periplasm | calcium(2+) [extracellular] ⇌ calcium(2+) [periplasm] | several | 3.6.3.8 | - | -
Calcium transport via proton antiport, irreversible, periplasmatic | calcium(2+) [periplasm] + H+ [cytoplasm] → calcium(2+) [cytoplasm] + H+ [periplasm] | several | - | - | -
Cob(I)alamin diffusion extracellular to periplasm | Cob(I)alamin [extracellular] ⇌ Cob(I)alamin [periplasm] | several | - | - | -
Cob(1)alamin transport via ABC system, periplasmatic | ATP [cytoplasm] + Cob(I)alamin [periplasm] + H2O [cytoplasm] → ADP [cytoplasm] + Cob(I)alamin [cytoplasm] + H+ [cytoplasm] + phosphate [cytoplasm] | several | 3.6.3.33 | - | -
Cob(II)alamin diffusion extracellular to periplasm | Cob(II)alamin [extracellular] ⇌ Cob(II)alamin [periplasm] | several | - | - | -
Cob(II)alamin transport via ABC system, periplasmatic | ATP [cytoplasm] + Cob(II)alamin [periplasm] + H2O [cytoplasm] → ADP [cytoplasm] + Cob(II)alamin [cytoplasm] + H+ [cytoplasm] + phosphate [cytoplasm] | several | - | - | -
cadmium transport out via ABC system, periplasmatic | ATP [cytoplasm] + Cadmium [cytoplasm] + H2O [cytoplasm] → ADP [cytoplasm] + Cadmium [periplasm] + H+ [cytoplasm] + phosphate [cytoplasm] | several | - | - | -
Cadmium diffusion extracellular to periplasm | Cadmium [extracellular] ⇌ Cadmium [periplasm] | several | - | - | -
L-cysteinylglycine diffusion extracellular to periplasm | L-cysteinylglycine [extracellular] ⇌ L-cysteinylglycine [periplasm] | several | - | - | -
L-cysteinylglycine transport via ABC system, periplasmatic | ATP [cytoplasm] + L-cysteinylglycine [periplasm] + H2O [cytoplasm] → ADP [cytoplasm] + L-cysteinylglycine [cytoplasm] + H+ [cytoplasm] + phosphate [cytoplasm] | several | - | - | -
Choline diffusion extracellular to periplasm | Choline [extracellular] ⇌ Choline [periplasm] | several | - | - | -
choline transport via proton symport, reversible, periplasmatic | Choline [periplasm] + H+ [periplasm] ⇌ Choline [cytoplasm] + H+ [cytoplasm] | several | - | - | -
Citrate diffusion extracellular to periplasm | Citrate [extracellular] ⇌ Citrate [periplasm] | several | - | - | -
iron (III) dicitrate transport via ABC system, periplasmatic | ATP [cytoplasm] + 2 Citrate [periplasm] + Fe3+ [periplasm] + H2O [cytoplasm] → ADP [cytoplasm] + 2 Citrate [cytoplasm] + Fe3+ [cytoplasm] + H+ [cytoplasm] + phosphate [cytoplasm] | several | - | - | -
Chloride diffusion extracellular to periplasm | Chloride [extracellular] ⇌ Chloride [periplasm] | several | - | - | -
Major Facilitator(MFS) TCDB:2.A.1.14.6, periplasmatic | Chloride [periplasm] ⇌ Chloride [cytoplasm] | several | - | - | -
carbon dioxide diffusion extracellular to periplasm | CO2 [extracellular] ⇌ CO2 [periplasm] | several | - | - | -
CO2 Transporter via Diffusion, periplasmatic | CO2 [periplasm] ⇌ CO2 [cytoplasm] | several | - | - | -
Co2+ diffusion extracellular to periplasm | Co2+ [extracellular] ⇌ Co2+ [periplasm] | several | - | - | -
cobalt transport in/out via permease (no H+), periplasmatic | Co2+ [cytoplasm] ⇌ Co2+ [periplasm] | several | - | - | -
cytosine diffusion extracellular to periplasm | cytosine [extracellular] ⇌ cytosine [periplasm] | several | - | - | -
cytosine transport in via proton symport, periplasmatic | cytosine [periplasm] + H+ [periplasm] → cytosine [cytoplasm] + H+ [cytoplasm] | several | - | - | -
Cu2+ diffusion extracellular to periplasm | Cu2+ [extracellular] ⇌ Cu2+ [periplasm] | several | - | - | -
Copper transport via ABC system, periplasmatic | ATP [cytoplasm] + Cu2+ [periplasm] + H2O [cytoplasm] → ADP [cytoplasm] + Cu2+ [cytoplasm] + H+ [cytoplasm] + phosphate [cytoplasm] | several | - | - | -
Copper export via ATPase, periplasmatic | ATP [cytoplasm] + Cu2+ [cytoplasm] + H2O [cytoplasm] → ADP [cytoplasm] + Cu2+ [periplasm] + H+ [cytoplasm] + phosphate [cytoplasm] | several | - | - | -
Cyanate diffusion extracellular to periplasm | Cyanate [extracellular] ⇌ Cyanate [periplasm] | several | - | - | -
Cyanate transport via proton symport, periplasmatic | Cyanate [periplasm] + H+ [periplasm] → Cyanate [cytoplasm] + H+ [cytoplasm] | several | - | - | -
laurate diffusion extracellular to periplasm | laurate [extracellular] ⇌ laurate [periplasm] | several | - | - | -
Fatty acid (dodecanoate) transport via facilitated irreversible diffusion, periplasmatic | laurate [periplasm] ⇌ laurate [cytoplasm] | several | - | - | -
Gemcitabine diffusion extracellular to periplasm | Gemcitabine [extracellular] ⇌ Gemcitabine [periplasm] | several | - | - | -
Gemcitabine (2,2-difluorodeoxycytidine) Purine nucleoside ABC transporter, periplasmatic | ATP [cytoplasm] + Gemcitabine [periplasm] + H2O [cytoplasm] → ADP [cytoplasm] + Gemcitabine [cytoplasm] + H+ [cytoplasm] + phosphate [cytoplasm] | several | - | - | -
2,2-Difluorodeoxyuridine export, periplasmatic | 2,2-Difluorodeoxyuridine [cytoplasm] → 2,2-Difluorodeoxyuridine [periplasm] | several | - | - | -
2,2-Difluorodeoxyuridine diffusion extracellular to periplasm | 2,2-Difluorodeoxyuridine [extracellular] ⇌ 2,2-Difluorodeoxyuridine [periplasm] | several | - | - | -
5,6-Dihydro-5-fluorouracil diffusion extracellular to periplasm | 5,6-Dihydro-5-fluorouracil [extracellular] ⇌ 5,6-Dihydro-5-fluorouracil [periplasm] | several | - | - | -
5,6-Dihydro 5-Fluoro Uracil Transport via Faciliated Diffusion, periplasmatic | 5,6-Dihydro-5-fluorouracil [periplasm] ⇌ 5,6-Dihydro-5-fluorouracil [cytoplasm] | several | - | - | -
2-deoxy-D-ribose diffusion extracellular to periplasm | 2-deoxy-D-ribose [extracellular] ⇌ 2-deoxy-D-ribose [periplasm] | several | - | - | -
Deoxyribose transport via ABC system, periplasmatic | ATP [cytoplasm] + 2-deoxy-D-ribose [periplasm] + H2O [cytoplasm] → ADP [cytoplasm] + 2-deoxy-D-ribose [cytoplasm] + H+ [cytoplasm] + phosphate [cytoplasm] | several | - | - | -
etha[c] diffusion extracellular to periplasm | Ethanolamine [extracellular] ⇌ Ethanolamine [periplasm] | several | - | - | -
Ethanolamine transport in via proton symport, periplasmatic | Ethanolamine [periplasm] + H+ [periplasm] → Ethanolamine [cytoplasm] + H+ [cytoplasm] | several | - | - | -
ethanesulfonate diffusion extracellular to periplasm | ethanesulfonate [extracellular] ⇌ ethanesulfonate [periplasm] | several | - | - | -
ethanesulfonate transport via ABC system, periplasmatic | ATP [cytoplasm] + ethanesulfonate [periplasm] + H2O [cytoplasm] → ADP [cytoplasm] + ethanesulfonate [cytoplasm] + H+ [cytoplasm] + phosphate [cytoplasm] | several | - | - | -
5-Fluorocytosine diffusion extracellular to periplasm | 5-Fluorocytosine [extracellular] ⇌ 5-Fluorocytosine [periplasm] | several | - | - | -
5-fluorocytosine transport via Faciliated Diffusion, periplasmatic | 5-Fluorocytosine [periplasm] ⇌ 5-Fluorocytosine [cytoplasm] | several | - | - | -
Fe2+ diffusion extracellular to periplasm | Fe2+ [extracellular] ⇌ Fe2+ [periplasm] | several | - | - | -
iron (II) transport via ABC system, periplasmatic | ATP [cytoplasm] + Fe2+ [periplasm] + H2O [cytoplasm] → ADP [cytoplasm] + Fe2+ [cytoplasm] + H+ [cytoplasm] + phosphate [cytoplasm] | several | - | - | -
Fe3+ diffusion extracellular to periplasm | Fe3+ [extracellular] ⇌ Fe3+ [periplasm] | several | - | - | -
iron (III) transport via ABC system, periplasmatic | ATP [cytoplasm] + Fe3+ [periplasm] + H2O [cytoplasm] → ADP [cytoplasm] + Fe3+ [cytoplasm] + H+ [cytoplasm] + phosphate [cytoplasm] | several | 3.6.3.30 | - | -
iron III transport, periplasmatic | Fe3+ [periplasm] → Fe3+ [cytoplasm] | several | - | - | -
Folate diffusion extracellular to periplasm | Folate [extracellular] ⇌ Folate [periplasm] | several | - | - | -
FOLt, periplasmatic | Folate [periplasm] + H+ [periplasm] ⇌ Folate [cytoplasm] + H+ [cytoplasm] | several | - | - | -
D-Fructose diffusion extracellular to periplasm | D-Fructose [extracellular] ⇌ D-Fructose [periplasm] | several | - | - | -
D-fructose transport via PEP:Pyr PTS, periplasmatic | D-Fructose [periplasm] + Phosphoenolpyruvate [cytoplasm] → D-Fructose 1-phosphate [cytoplasm] + Pyruvate [cytoplasm] | several | - | - | -
Fumarate diffusion extracellular to periplasm | Fumarate [extracellular] ⇌ Fumarate [periplasm] | several | - | - | -
Fumarate transport via proton symport (2 H), periplasmatic | Fumarate [periplasm] + 2 H+ [periplasm] → Fumarate [cytoplasm] + 2 H+ [cytoplasm] | several | - | - | -
Fumarate transport via diffusion, periplasmatic | Fumarate [cytoplasm] ⇌ Fumarate [periplasm] | several | - | - | -
D-Galactonate diffusion extracellular to periplasm | D-Galactonate [extracellular] ⇌ D-Galactonate [periplasm] | several | - | - | -
D-galactonate transport via proton symport, reversible, periplasmatic | D-Galactonate [periplasm] + H+ [periplasm] ⇌ D-Galactonate [cytoplasm] + H+ [cytoplasm] | several | - | - | -
D-Galactarate diffusion extracellular to periplasm | D-Galactarate [extracellular] ⇌ D-Galactarate [periplasm] | several | - | - | -
galactarate transport in via proton symport, periplasmatic | D-Galactarate [periplasm] + H+ [periplasm] ⇌ D-Galactarate [cytoplasm] + H+ [cytoplasm] | several | - | - | -
galactitol diffusion extracellular to periplasm | galactitol [extracellular] ⇌ galactitol [periplasm] | several | - | - | -
Galactitol transport via PEP:Pyr PTS, periplasmatic | galactitol [periplasm] + Phosphoenolpyruvate [cytoplasm] → Galactitol 1-phosphate [cytoplasm] + Pyruvate [cytoplasm] | several | - | - | -
D-Glucosamine diffusion extracellular to periplasm | D-Glucosamine [extracellular] ⇌ D-Glucosamine [periplasm] | several | - | - | -
D-glucosamine transport via PEP:Pyr PTS, periplasmatic | D-Glucosamine [periplasm] + Phosphoenolpyruvate [cytoplasm] → D-Glucosamine 6-phosphate [cytoplasm] + Pyruvate [cytoplasm] | several | - | - | -
D-gluconate diffusion extracellular to periplasm | D-gluconate [extracellular] ⇌ D-gluconate [periplasm] | several | - | - | -
D-glucarate(2-) diffusion extracellular to periplasm | D-glucarate(2-) [extracellular] ⇌ D-glucarate(2-) [periplasm] | several | - | - | -
glucarate transport in via proton symport, periplasmatic | D-glucarate(2-) [periplasm] + H+ [periplasm] ⇌ D-glucarate(2-) [cytoplasm] + H+ [cytoplasm] | several | - | - | -
D-glucose diffusion extracellular to periplasm | D-glucose [extracellular] ⇌ D-glucose [periplasm] | several | - | - | -
D-glucose transport via ABC system, periplasmatic | ATP [cytoplasm] + D-glucose [periplasm] + H2O [cytoplasm] → ADP [cytoplasm] + D-glucose [cytoplasm] + H+ [cytoplasm] + phosphate [cytoplasm] | several | 3.6.3.17 | - | -
D-glucose transport via PEP:Pyr PTS, periplasmatic | D-glucose [periplasm] + Phosphoenolpyruvate [cytoplasm] → D-Glucose 6-phosphate [cytoplasm] + Pyruvate [cytoplasm] | several | - | - | -
L-glutamine diffusion extracellular to periplasm | L-glutamine [extracellular] ⇌ L-glutamine [periplasm] | several | - | - | -
L-glutamine transport via ABC system, periplasmatic | ATP [cytoplasm] + L-glutamine [periplasm] + H2O [cytoplasm] → ADP [cytoplasm] + L-glutamine [cytoplasm] + H+ [cytoplasm] + phosphate [cytoplasm] | several | 3.6.3.21 | - | -
L-glutamate diffusion extracellular to periplasm | L-glutamate [extracellular] ⇌ L-glutamate [periplasm] | several | - | - | -
L-glutamate transport via ABC system, periplasmatic | ATP [cytoplasm] + L-glutamate [periplasm] + H2O [cytoplasm] → ADP [cytoplasm] + L-glutamate [cytoplasm] + H+ [cytoplasm] + phosphate [cytoplasm] | several | 3.6.3.21 | - | -
L-glutamate transport via proton symport, reversible, periplasmatic | L-glutamate [periplasm] + H+ [periplasm] ⇌ L-glutamate [cytoplasm] + H+ [cytoplasm] | several | - | - | -
Glycyl-L-asparagine diffusion extracellular to periplasm | Glycyl-L-asparagine [extracellular] ⇌ Glycyl-L-asparagine [periplasm] | several | - | - | -
Glycyl-L-asparagine transport via ABC system, periplasmatic | ATP [cytoplasm] + Glycyl-L-asparagine [periplasm] + H2O [cytoplasm] → ADP [cytoplasm] + Glycyl-L-asparagine [cytoplasm] + H+ [cytoplasm] + phosphate [cytoplasm] | several | - | - | -
Glycyl-L-aspartate diffusion extracellular to periplasm | Glycyl-L-aspartate [extracellular] ⇌ Glycyl-L-aspartate [periplasm] | several | - | - | -
Glycyl-L-aspartate transport via ABC system, periplasmatic | ATP [cytoplasm] + Glycyl-L-aspartate [periplasm] + H2O [cytoplasm] → ADP [cytoplasm] + Glycyl-L-aspartate [cytoplasm] + H+ [cytoplasm] + phosphate [cytoplasm] | several | - | - | -
glycine betaine diffusion extracellular to periplasm | glycine betaine [extracellular] ⇌ glycine betaine [periplasm] | several | - | - | -
Glycine betaine transport via ABC system, periplasmatic | ATP [cytoplasm] + glycine betaine [periplasm] + H2O [cytoplasm] → ADP [cytoplasm] + glycine betaine [cytoplasm] + H+ [cytoplasm] + phosphate [cytoplasm] | several | - | - | -
Gly-Cys diffusion extracellular to periplasm | Gly-Cys [extracellular] ⇌ Gly-Cys [periplasm] | several | - | - | -
Gly-Cys ABC transporter, periplasmatic | ATP [cytoplasm] + Gly-Cys [periplasm] + H2O [cytoplasm] → ADP [cytoplasm] + Gly-Cys [cytoplasm] + H+ [cytoplasm] + phosphate [cytoplasm] | several | - | - | -
Glycerol diffusion extracellular to periplasm | Glycerol [extracellular] ⇌ Glycerol [periplasm] | several | - | - | -
Glycerol Transport via Channel, periplasmatic | Glycerol [cytoplasm] ⇌ Glycerol [periplasm] | several | - | - | -
Glycyl-L-glutamine diffusion extracellular to periplasm | Glycyl-L-glutamine [extracellular] ⇌ Glycyl-L-glutamine [periplasm] | several | - | - | -
Glycyl-L-glutamine transport via ABC system, periplasmatic | ATP [cytoplasm] + Glycyl-L-glutamine [periplasm] + H2O [cytoplasm] → ADP [cytoplasm] + Glycyl-L-glutamine [cytoplasm] + H+ [cytoplasm] + phosphate [cytoplasm] | several | - | - | -
Glycyl-L-glutamate diffusion extracellular to periplasm | Glycyl-L-glutamate [extracellular] ⇌ Glycyl-L-glutamate [periplasm] | several | - | - | -
Glycyl-L-glutamate transport via ABC system, periplasmatic | ATP [cytoplasm] + Glycyl-L-glutamate [periplasm] + H2O [cytoplasm] → ADP [cytoplasm] + Glycyl-L-glutamate [cytoplasm] + H+ [cytoplasm] + phosphate [cytoplasm] | several | - | - | -
Glycylleucine diffusion extracellular to periplasm | Glycylleucine [extracellular] ⇌ Glycylleucine [periplasm] | several | - | - | -
Transport of Glycylleucine by the Apical Pept1 Amino Acid Transporters, periplasmatic | Glycylleucine [periplasm] + H+ [periplasm] → Glycylleucine [cytoplasm] + H+ [cytoplasm] | several | - | - | -
Glycyl-L-methionine diffusion extracellular to periplasm | Glycyl-L-methionine [extracellular] ⇌ Glycyl-L-methionine [periplasm] | several | - | - | -
Glycyl-L-methionine transport via ABC system, periplasmatic | ATP [cytoplasm] + Glycyl-L-methionine [periplasm] + H2O [cytoplasm] → ADP [cytoplasm] + Glycyl-L-methionine [cytoplasm] + H+ [cytoplasm] + phosphate [cytoplasm] | several | - | - | -
Glycylphenylalanine diffusion extracellular to periplasm | Glycylphenylalanine [extracellular] ⇌ Glycylphenylalanine [periplasm] | several | - | - | -
Glycyl-L-phenylalanine transport via ABC system, periplasmatic | ATP [cytoplasm] + Glycylphenylalanine [periplasm] + H2O [cytoplasm] → ADP [cytoplasm] + Glycylphenylalanine [cytoplasm] + H+ [cytoplasm] + phosphate [cytoplasm] | several | - | - | -
Glycylproline diffusion extracellular to periplasm | Glycylproline [extracellular] ⇌ Glycylproline [periplasm] | several | - | - | -
Glycyl-L-proline transport via ABC system, periplasmatic | ATP [cytoplasm] + Glycylproline [periplasm] + H2O [cytoplasm] → ADP [cytoplasm] + Glycylproline [cytoplasm] + H+ [cytoplasm] + phosphate [cytoplasm] | several | - | - | -
Glycyl-L-tyrosine diffusion extracellular to periplasm | Glycyl-L-tyrosine [extracellular] ⇌ Glycyl-L-tyrosine [periplasm] | several | - | - | -
Glycyl-L-tyrosine transport via ABC system, periplasmatic | ATP [cytoplasm] + Glycyl-L-tyrosine [periplasm] + H2O [cytoplasm] → ADP [cytoplasm] + Glycyl-L-tyrosine [cytoplasm] + H+ [cytoplasm] + phosphate [cytoplasm] | several | - | - | -